AGORA2 Acinetobacter radioresistens TG02010: Fructose and mannose metabolism
Organism: Acinetobacter radioresistens TG02010
9 reactions and 17 genes.

reaction | equation | compartment | EC | gene rule | PMID
DF2PP: D-Fructose 2-phosphate phosphatase | beta-D-Fructose 2-phosphate + Water <-> D-Fructose + proton + hydrogenphosphate | cytosol | - | WP_005027541.1 | -
XYLI2: xylose isomerase | D-glucose <-> D-Fructose | cytosol | 5.3.1.5 | B802_RS0114605 or WP_005017370.1 | -
ETLPT: ATP:erythritol 4-phosphotransferase | ATP + Erythritol <-> ADP + D-Erythritol 4-phosphate | cytosol | - | WP_005018953.1 or B802_RS0104405 | -
FBA2: D-Fructose 1-Phosphate D-Glyceraldehyde-3-Phosphate-Lyase | D-Fructose 1-phosphate <-> Dihydroxyacetone phosphate + D-Glyceraldehyde | cytosol | 4.1.2.13 | B802_RS0101210 | -
TRIOK: Triokinase | ATP + D-Glyceraldehyde -> ADP + Glyceraldehyde 3-phosphate + proton | cytosol | 2.7.1.28 | WP_005016667.1 or B802_RS0103160 | -
PMANM: Phosphomannomutase | D-Mannose 1-phosphate <-> D-Mannose 6-phosphate | cytosol | 5.4.2.8 | WP_017401291.1 or B802_RS0104305 or B802_RS0114595 or WP_005027487.1 | -
MAN6PI: Mannose-6-Phosphate Isomerase | D-Mannose 6-phosphate <-> D-Fructose 6-phosphate | cytosol | 5.3.1.8 | B802_RS0101705 | -
ADP1P: ADP:D-fructose-6-phosphate 1-phosphotransferase | ADP + D-Fructose 6-phosphate <-> AMP + D-Fructose 1,6-bisphosphate + proton | cytosol | - | B802_RS0109770 | -
SCALDOR: salicylaldehyde:NAD+ oxidoreductase | Water + Nicotinamide adenine dinucleotide + Salicylaldehyde <-> 2 proton + Nicotinamide adenine dinucleotide - reduced + Salicylic acid, o-Hydroxybenzoic acid | cytosol | - | (B802_RS0103100 or WP_017400707.1) or WP_005016647.1 | -